One subsystem of Shen2019 (dwgoblue/SCOOTI), a genome-scale metabolic model of Homo sapiens: 22 reactions and 31 genes.

1. 2-Oxoadipate:lipoamde 2-oxidoreductase(decarboxylating and acceptor-succinylating) (mitochondria), EC 1.2.1.52, 1.2.4.2, 1.8.1.4
   2-Oxoadipate + CoA + NAD+ -> CO2 + Glutaryl-CoA + NADH  (mitochondrion)
   Genes: (OGDH and DLD and PDHX and DLST) or (OGDH and DLD and PDHX and DLST)

2. AAPSAS
   H2O + H+ + 2,3,4,5-Tetrahydropyridine-2-carboxylate -> L-2-Aminoadipate 6-semialdehyde  (cytosol)

3. L-aminoadipate-semialdehyde dehydrogenase (NADH), EC 1.2.1.31
   L-2-Aminoadipate 6-semialdehyde + H2O + NAD+ -> L-2-Aminoadipate + 2 H+ + NADH  (cytosol)

4. L-2-aminoadipate shuttle (cytosol/mitochondria)
   L-2-Aminoadipate [cytosol] + 2-Oxoglutarate [mitochondrion] <-> L-2-Aminoadipate [mitochondrion] + 2-Oxoglutarate [cytosol]
   Genes: SLC25A21

5. 2-aminoadipate transaminase, irreversible
   L-2-Aminoadipate + 2-Oxoglutarate -> 2-Oxoadipate + L-Glutamate  (cytosol)
   Genes: AADAT or AADAT

6. 4-Trimethylammoniobutanoate,2-oxoglutarate:oxygen oxidoreductase (3-hydroxylating), EC 1.14.11.1
   4-Trimethylammoniobutanoate + 2-Oxoglutarate + O2 -> CO2 + L-Carnitine + Succinate  (cytosol)
   Genes: BBOX1

7. Procollagen-lysine 1, 2-oxoglutarate 5-dioxygenase, EC 1.14.11.4
   2-Oxoglutarate + O2 + Procollagen L-lysine -> CO2 + Procollagen 5-hydroxy-L-lysine + Succinate  (cytosol)
   Genes: PLOD3 or PLOD2 or PLOD2 or PLOD1

8. trimethyllysine dioxygenase, EC 1.14.11.8
   2-Oxoglutarate + O2 + N6,N6,N6-Trimethyl-L-lysine -> 3-Hydroxy-N6,N6,N6-trimethyl-L-lysine + CO2 + Succinate  (cytosol)
   Genes: TMLHE

9. glycine hydroxymethyltransferase, EC 4.1.2.-
   3-Hydroxy-N6,N6,N6-trimethyl-L-lysine + H+ -> 4-Trimethylammoniobutanal + Glycine  (cytosol)
   Genes: SHMT1 or SHMT1

10. 4-trimethylaminobutyraldehyde dehydrogenase, EC 1.2.1.47
   4-Trimethylammoniobutanal + H2O + NAD+ -> 4-Trimethylammoniobutanoate + 2 H+ + NADH  (cytosol)
   Genes: ALDH9A1

11. glycine hydroxymethyltransferase, mitochondrial, EC 4.1.2.-
   3-Hydroxy-N6,N6,N6-trimethyl-L-lysine + H+ -> 4-Trimethylammoniobutanal + Glycine  (mitochondrion)
   Genes: SHMT2

12. histone-lysine N-methyltransferase, nuclear
   S-Adenosyl-L-methionine + Peptidyl-L-lysine -> Histone N6-methyl-L-lysine + S-Adenosyl-L-homocysteine  (nucleus)
   Genes: SETD7 or KMT2C or SUV39H2 or EHMT2 or SETDB1 or DOT1L or SETDB2 or SUV39H1 or EHMT2 or EHMT1 or KMT2C or KMT5A

13. histone-lysine N-methyltransferase, nuclear
   Histone N6-methyl-L-lysine + S-Adenosyl-L-methionine -> Protein N6,N6-dimethyl-L-lysine + S-Adenosyl-L-homocysteine  (nucleus)
   Genes: KMT5A or KMT2C or SETDB2 or SETD7 or SETDB1 or DOT1L or EHMT2 or SUV39H1 or EHMT2 or SUV39H2 or KMT2C or EHMT1

14. histone-lysine N-methyltransferase, nuclear, EC 2.1.1.60
   Protein N6,N6-dimethyl-L-lysine + S-Adenosyl-L-methionine -> Protein N6,N6,N6-trimethyl-L-lysine + S-Adenosyl-L-homocysteine  (nucleus)
   Genes: KMT5A or KMT2C or SETDB2 or SETD7 or SETDB1 or DOT1L or EHMT2 or SUV39H1 or EHMT2 or SUV39H2 or KMT2C or EHMT1

15. L-lysine oxidase, peroxisomal, EC 1.4.3.14
   H2O + L-Lysine + O2 -> 6-Amino-2-oxohexanoate + Hydrogen peroxide + Ammonium  (peroxisome)

16. PPD2CSPp
   6-Amino-2-oxohexanoate -> delta1-Piperideine-2-carboxylate + H2O  (peroxisome)

17. delta1-piperideine-2-carboxylate reductase, perixosomal, EC 1.5.1.1, 1.5.1.21
   delta1-Piperideine-2-carboxylate + H+ + NADH -> L-Pipecolate + NAD+  (peroxisome)

18. L-pipecolate oxidase, peroxisomal, EC 1.5.3.7
   L-Pipecolate + O2 -> Hydrogen peroxide + H+ + 2,3,4,5-Tetrahydropyridine-2-carboxylate  (peroxisome)
   Genes: PIPOX

19. protein lysine peptidase (endoplasmic reticulum)
   Protein N6,N6,N6-trimethyl-L-lysine + H2O -> peptide sans lysine + N6,N6,N6-Trimethyl-L-lysine  (endoplasmic reticulum)
   Genes: SPCS3 and SPCS1 and SEC11C and SPCS2 and SEC11A

20. saccharopine dehydrogenase (NADP, L-lysine forming), mitochondrial, EC 1.5.1.8
   2-Oxoglutarate + H+ + L-Lysine + NADPH -> H2O + NADP+ + L-Saccharopine  (mitochondrion)
   Genes: AASS

21. saccharopine dehydrogenase (NAD, L-glutamate forming), mitochondrial, EC 1.5.1.10, 1.5.1.9
   H2O + NADP+ + L-Saccharopine -> L-2-Aminoadipate 6-semialdehyde + L-Glutamate + H+ + NADPH  (mitochondrion)
   Genes: AASS

22. L-aminoadipate-semialdehyde dehydrogenase (NADH), mitochondrial, EC 1.2.1.31
   L-2-Aminoadipate 6-semialdehyde + H2O + NAD+ -> L-2-Aminoadipate + 2 H+ + NADH  (mitochondrion)

Subsystem: Lysine Metabolism